Transport reactions in Homo sapiens (part 1 of 21)
Subsystem of blankName (saracardoso/Metabolic_Models), a genome-scale metabolic model of Homo sapiens. It holds 4034 reactions and 586 genes.

1. MAR07294
   glucosyl-(alpha-D-mannosyl)6-beta-D-mannosyl-diacetylchitobiosyl-L-asparagine (protein) [endoplasmic reticulum] -> glucosyl-(alpha-D-mannosyl)6-beta-D-mannosyl-diacetylchitobiosyl-L-asparagine (protein) [Golgi apparatus]

2. MAR07295
   (alpha-D-Glucosyl)3-(alpha-D-mannosyl)8-beta-D-mannosyl-diacetylchitobiosyl-L-asparagine (protein) [endoplasmic reticulum] -> (alpha-D-Glucosyl)3-(alpha-D-mannosyl)8-beta-D-mannosyl-diacetylchitobiosyl-L-asparagine (protein) [Golgi apparatus] Closed in the default model.

3. MAR07296
   (alpha-D-Glucosyl)2-(alpha-D-mannosyl)8-beta-D-mannosyl-diacetylchitobiosyl-L-asparagine (protein) [endoplasmic reticulum] -> (alpha-D-Glucosyl)2-(alpha-D-mannosyl)8-beta-D-mannosyl-diacetylchitobiosyl-L-asparagine (protein) [Golgi apparatus] Closed in the default model.

4. MAR07297
   (alpha-D-Glucosyl)-(alpha-D-mannosyl)8-beta-D-mannosyl-diacetylchitobiosyl-L-asparagine (protein) [endoplasmic reticulum] -> (alpha-D-Glucosyl)-(alpha-D-mannosyl)8-beta-D-mannosyl-diacetylchitobiosyl-L-asparagine (protein) [Golgi apparatus] Closed in the default model.

5. MAR07298
   glucosyl-(alpha-D-mannosyl)7-beta-D-mannosyl-diacetylchitobiosyl-L-asparagine, isoform B (protein) [endoplasmic reticulum] -> glucosyl-(alpha-D-mannosyl)7-beta-D-mannosyl-diacetylchitobiosyl-L-asparagine, isoform B (protein) [Golgi apparatus] Closed in the default model.

6. MAR07299
   glucosyl-(alpha-D-mannosyl)7-beta-D-mannosyl-diacetylchitobiosyl-L-asparagine, isoform C (protein) [endoplasmic reticulum] -> glucosyl-(alpha-D-mannosyl)7-beta-D-mannosyl-diacetylchitobiosyl-L-asparagine, isoform C (protein) [Golgi apparatus] Closed in the default model.

7. MAR07300
   (alpha-D-mannosyl)7-beta-D-mannosyl-diacetylchitobiosyl-L-asparagine, isoform B (protein) [endoplasmic reticulum] -> (alpha-D-mannosyl)7-beta-D-mannosyl-diacetylchitobiosyl-L-asparagine, isoform B (protein) [Golgi apparatus] Closed in the default model.

8. MAR02514
   (4Z,7Z,10Z,13Z,16Z,19Z)-docosahexaenoyl-CoA [cytosol] <-> (4Z,7Z,10Z,13Z,16Z,19Z)-docosahexaenoyl-CoA [peroxisome]

9. MAR02412
   (4Z,7Z,10Z,13Z,16Z)-docosapentaenoyl-CoA [cytosol] <-> (4Z,7Z,10Z,13Z,16Z)-docosapentaenoyl-CoA [peroxisome]

10. MAR03106
   acetyl-CoA [cytosol] -> acetyl-CoA [peroxisome] Closed in the default model.

11. MAR03481
   phytanoyl-CoA [cytosol] <-> phytanoyl-CoA [peroxisome]
   Genes: SCP2

12. MAR03517
   4(R),8-dimethyl-nonanoyl-CoA [cytosol] <-> 4(R),8-dimethyl-nonanoyl-CoA [peroxisome]

13. MAR01619, EC 6.2.1.7
   3alpha,7alpha,12alpha-trihydroxy-5beta-cholestanate [cytosol] -> 3alpha,7alpha,12alpha-trihydroxy-5beta-cholestanate [endoplasmic reticulum]
   Genes: SLC27A5 or SLC27A2
   Evidence: PMID 12543708 Closed in the default model.

14. MAR01620, EC 6.2.1.7
   3alpha,7alpha,12alpha-trihydroxy-5beta-cholestanate [cytosol] <-> 3alpha,7alpha,12alpha-trihydroxy-5beta-cholestanate [mitochondria]
   Genes: SLC27A5 or SLC27A2
   Evidence: PMID 12543708

15. Lipid, Flip-Flop Intracellular Transport, EC 2.3.1.21
   3alpha,7alpha,12alpha-trihydroxy-5beta-cholestanate [mitochondria] -> 3alpha,7alpha,12alpha-trihydroxy-5beta-cholestanate [peroxisome]
   Evidence: PMID 12840657 Closed in the default model.

16. MAR01622
   3alpha,7alpha,12alpha-trihydroxy-5beta-cholestanate [cytosol] + ATP [cytosol] + H2O [cytosol] -> 3alpha,7alpha,12alpha-trihydroxy-5beta-cholestanate [peroxisome] + ADP [cytosol] + H+ [cytosol] + Pi [cytosol]
   Genes: ABCD3
   Evidence: PMID 17173541

17. MAR01623
   3alpha,7alpha,12alpha-trihydroxy-5beta-cholestanate [cytosol] -> 3alpha,7alpha,12alpha-trihydroxy-5beta-cholestanate [peroxisome] Closed in the default model.

18. MAR01629, EC 1.14.13.95
   25(R)THCA-CoA [cytosol] -> 25(R)THCA-CoA [peroxisome]
   Genes: CYP8B1
   Evidence: PMID 12543708 Closed in the default model.

19. MAR01630, EC 1.14.13.95
   25(R)THCA-CoA [cytosol] <-> 25(R)THCA-CoA [mitochondria]
   Genes: CYP8B1
   Evidence: PMID 12543708

20. MAR01631, EC 1.14.13.95
   25(R)THCA-CoA [cytosol] -> 25(R)THCA-CoA [endoplasmic reticulum]
   Genes: CYP8B1
   Evidence: PMID 12543708 Closed in the default model.

21. Postulated Transport Reaction
   25(R)THCA-CoA [endoplasmic reticulum] + ATP [endoplasmic reticulum] + H2O [endoplasmic reticulum] -> 25(R)THCA-CoA [peroxisome] + ADP [endoplasmic reticulum] + H+ [endoplasmic reticulum] + Pi [endoplasmic reticulum]
   Evidence: PMID 12543708, 17034878 Closed in the default model.

22. MAR01665, EC 6.2.1.7
   cholate [peroxisome] -> cholate [cytosol]
   Genes: SLC27A5 or SLC27A2
   Evidence: PMID 12543708

23. MAR01850
   cholate [cytosol] <-> cholate [endoplasmic reticulum]
   Evidence: PMID 15975683

24. MAR08658
   ATP [cytosol] + cholate [cytosol] + H2O [cytosol] -> ADP [cytosol] + cholate [extracellular] + H+ [cytosol] + Pi [cytosol]
   Genes: ABCB11 or ABCC3 Closed in the default model.

25. MAR08659
   cholate [extracellular] + HCO3- [cytosol] -> cholate [cytosol] + HCO3- [extracellular]
   Genes: SLCO1A2 or SLCO1B3 or SLCO1B1 Closed in the default model.

26. MAR06060
   GSH [cytosol] + HCO3- [cytosol] + lithocholate [extracellular] <-> GSH [extracellular] + HCO3- [extracellular] + lithocholate [cytosol]
   Genes: SLCO1A2 and SLCO1B3
   Evidence: PMID 11076394, 11076396, 14579113

27. MAR06061
   GSH [cytosol] + HCO3- [cytosol] + taurolithocholate [extracellular] <-> GSH [extracellular] + HCO3- [extracellular] + taurolithocholate [cytosol]
   Genes: SLCO1A2 and SLCO1B3
   Evidence: PMID 11076394, 11076396, 14579113

28. MAR06062
   glycolithocholate [extracellular] + GSH [cytosol] + HCO3- [cytosol] <-> glycolithocholate [cytosol] + GSH [extracellular] + HCO3- [extracellular]
   Genes: SLCO1A2 and SLCO1B3
   Evidence: PMID 11076394, 11076396, 14579113

29. MAR06075
   glycolithocholate [extracellular] + HCO3- [cytosol] + S-glutathionyl-2-4-dinitrobenzene [cytosol] <-> glycolithocholate [cytosol] + HCO3- [extracellular] + S-glutathionyl-2-4-dinitrobenzene [extracellular]
   Genes: SLCO1A2 and SLCO1B3
   Evidence: PMID 11076394, 11076396, 14579113

30. MAR06063
   GSH [cytosol] + HCO3- [cytosol] + ursodeoxycholate [extracellular] <-> GSH [extracellular] + HCO3- [extracellular] + ursodeoxycholate [cytosol]
   Genes: SLCO1A2 and SLCO1B3
   Evidence: PMID 11076394, 11076396, 14579113

31. MAR06064
   GSH [cytosol] + HCO3- [cytosol] + tauroursodeoxycholate [extracellular] <-> GSH [extracellular] + HCO3- [extracellular] + tauroursodeoxycholate [cytosol]
   Genes: SLCO1A2 and SLCO1B3
   Evidence: PMID 11076394, 11076396, 14579113

32. MAR06065
   glycoursodeoxycholate [extracellular] + GSH [cytosol] + HCO3- [cytosol] <-> glycoursodeoxycholate [cytosol] + GSH [extracellular] + HCO3- [extracellular]
   Genes: SLCO1A2 and SLCO1B3
   Evidence: PMID 11076394, 11076396, 14579113

33. MAR06066
   GSH [cytosol] + HCO3- [cytosol] + sulfoglycolithocholate [extracellular] <-> GSH [extracellular] + HCO3- [extracellular] + sulfoglycolithocholate [cytosol]
   Genes: SLCO1A2 and SLCO1B3
   Evidence: PMID 11076394, 11076396, 14579113

34. MAR06067
   GSH [cytosol] + HCO3- [cytosol] + sulfotaurolithocholate [extracellular] <-> GSH [extracellular] + HCO3- [extracellular] + sulfotaurolithocholate [cytosol]
   Genes: SLCO1A2 and SLCO1B3
   Evidence: PMID 11076394, 11076396, 14579113

35. MAR06097
   GSH [cytosol] + HCO3- [cytosol] + thyroxine [extracellular] <-> GSH [extracellular] + HCO3- [extracellular] + thyroxine [cytosol]
   Genes: SLCO1A2 and SLCO1B3
   Evidence: PMID 11076394, 11076396, 14579113

36. MAR06099
   GSH [cytosol] + HCO3- [cytosol] + triiodothyronine [extracellular] <-> GSH [extracellular] + HCO3- [extracellular] + triiodothyronine [cytosol]
   Genes: SLCO1A2 and SLCO1B3
   Evidence: PMID 11076394, 11076396, 14579113

37. MAR06215
   GSH [cytosol] + HCO3- [cytosol] + serotonin [extracellular] <-> GSH [extracellular] + HCO3- [extracellular] + serotonin [cytosol]
   Genes: SLCO1A2 and SLCO1B3
   Evidence: PMID 14579113

38. MAR06219
   GSH [cytosol] + HCO3- [cytosol] + LTD4 [extracellular] <-> GSH [extracellular] + HCO3- [extracellular] + LTD4 [cytosol]
   Genes: SLCO2A1
   Evidence: PMID 11076394, 11076396, 14579113

39. MAR06220
   20-hydroxy-arachidonate [cytosol] + GSH [extracellular] + HCO3- [extracellular] -> 20-hydroxy-arachidonate [extracellular] + GSH [cytosol] + HCO3- [cytosol]
   Genes: SLCO2A1
   Evidence: PMID 11076394, 11076396, 14579113 Closed in the default model.

40. MAR08771
   ATP [cytosol] + GSH [cytosol] + H2O [cytosol] -> ADP [cytosol] + GSH [mitochondria] + H+ [cytosol] + Pi [cytosol] Closed in the default model.

41. MAR06391
   AKG [cytosol] + GSH [mitochondria] <-> AKG [mitochondria] + GSH [cytosol]
   Genes: SLC25A11
   Evidence: PMID 15845418

42. MAR08022
   AKG [cytosol] + L-2-aminoadipate [mitochondria] <-> AKG [mitochondria] + L-2-aminoadipate [cytosol]
   Genes: SLC25A21

43. MAR04237
   2-oxoadipate [cytosol] + AKG [mitochondria] -> 2-oxoadipate [mitochondria] + AKG [cytosol]
   Genes: SLC25A21
   Evidence: PMID 14598172 Closed in the default model.

44. MAR06014
   AKG [cytosol] + pyruvate [extracellular] <-> AKG [extracellular] + pyruvate [cytosol]
   Genes: SLC16A8 or SLC16A6 or SLC16A7 or SLC16A3 or SLC16A1 or SLC16A4 or SLC16A5
   Evidence: PMID 12739169

45. MAR04933
   AKG [extracellular] + Na+ [extracellular] -> AKG [cytosol] + Na+ [cytosol]
   Genes: SLC25A19
   Evidence: PMID 11287335, 11327718

46. MAR06022
   acetate [extracellular] + AKG [cytosol] -> acetate [cytosol] + AKG [extracellular]
   Genes: SLC16A8 or SLC16A6 or SLC16A7 or SLC16A3 or SLC16A1 or SLC16A4 or SLC16A5
   Evidence: PMID 12739169 Closed in the default model.

47. MAR06001
   acetate [cytosol] + acetoacetate [extracellular] <-> acetate [extracellular] + acetoacetate [cytosol]
   Genes: SLC16A8 or SLC16A6 or SLC16A7 or SLC16A3 or SLC16A1 or SLC16A4 or SLC16A5
   Evidence: PMID 12739169

48. MAR04934
   acetate [extracellular] + Na+ [extracellular] -> acetate [cytosol] + Na+ [cytosol]
   Evidence: PMID 12107270, 12739169, 12829793, 17245649, 18375207, 8476015, 8557697, 9786900 Closed in the default model.

49. MAR06015
   acetate [cytosol] + pyruvate [extracellular] -> acetate [extracellular] + pyruvate [cytosol]
   Genes: SLC16A8 or SLC16A6 or SLC16A7 or SLC16A3 or SLC16A1 or SLC16A4 or SLC16A5
   Evidence: PMID 12739169 Closed in the default model.

50. MAR04935
   acetate [extracellular] + H+ [extracellular] -> acetate [cytosol] + H+ [cytosol]
   Genes: SLC16A8 or SLC16A6 or SLC16A7 or SLC16A3 or SLC16A1 or SLC16A4 or SLC16A5
   Evidence: PMID 12107270, 12739169, 12829793, 17173541, 17245649, 18305372, 18375207, 8476015, 8557697, 9651205, 9786900 Closed in the default model.

51. MAR06031
   acetate [cytosol] + formate [extracellular] -> acetate [extracellular] + formate [cytosol]
   Genes: SLC16A8 or SLC16A6 or SLC16A7 or SLC16A3 or SLC16A1 or SLC16A4 or SLC16A5
   Evidence: PMID 12739169 Closed in the default model.

52. MAR06008
   2-hydroxybutyrate [cytosol] + acetate [extracellular] -> 2-hydroxybutyrate [extracellular] + acetate [cytosol]
   Genes: SLC16A8 or SLC16A6 or SLC16A7 or SLC16A3 or SLC16A1 or SLC16A4 or SLC16A5
   Evidence: PMID 12739169 Closed in the default model.

53. MAR06030
   2-hydroxybutyrate [cytosol] + AKG [extracellular] <-> 2-hydroxybutyrate [extracellular] + AKG [cytosol]
   Genes: SLC16A8 or SLC16A6 or SLC16A7 or SLC16A3 or SLC16A1 or SLC16A4 or SLC16A5
   Evidence: PMID 12739169

54. MAR06054
   (R)-3-hydroxybutanoate [cytosol] + 2-hydroxybutyrate [extracellular] -> (R)-3-hydroxybutanoate [extracellular] + 2-hydroxybutyrate [cytosol]
   Genes: SLC16A8 or SLC16A6 or SLC16A7 or SLC16A3 or SLC16A1 or SLC16A4 or SLC16A5
   Evidence: PMID 12739169 Closed in the default model.

55. MAR05018
   (R)-3-hydroxybutanoate [extracellular] + H+ [extracellular] -> (R)-3-hydroxybutanoate [cytosol] + H+ [cytosol]
   Genes: SLC16A8 or SLC16A6 or SLC16A7 or SLC16A3 or SLC16A1 or SLC16A4 or SLC16A5
   Evidence: PMID 12739169, 18305372 Closed in the default model.

56. MAR06021
   (R)-3-hydroxybutanoate [cytosol] + pyruvate [extracellular] -> (R)-3-hydroxybutanoate [extracellular] + pyruvate [cytosol]
   Genes: SLC16A8 or SLC16A6 or SLC16A7 or SLC16A3 or SLC16A1 or SLC16A4 or SLC16A5
   Evidence: PMID 12739169 Closed in the default model.

57. MAR06029
   (R)-3-hydroxybutanoate [cytosol] + AKG [extracellular] <-> (R)-3-hydroxybutanoate [extracellular] + AKG [cytosol]
   Genes: SLC16A8 or SLC16A6 or SLC16A7 or SLC16A3 or SLC16A1 or SLC16A4 or SLC16A5
   Evidence: PMID 12739169

58. MAR06023
   AKG [cytosol] + formate [extracellular] -> AKG [extracellular] + formate [cytosol]
   Genes: SLC16A8 or SLC16A6 or SLC16A7 or SLC16A3 or SLC16A1 or SLC16A4 or SLC16A5
   Evidence: PMID 12739169 Closed in the default model.

59. MAR05992
   AKG [extracellular] + 3 Na+ [extracellular] -> AKG [cytosol] + 3 Na+ [cytosol]
   Genes: SLC13A3
   Evidence: PMID 12739168, 12915942 Closed in the default model.

60. MAR06024
   AKG [cytosol] + propanoate [extracellular] -> AKG [extracellular] + propanoate [cytosol]
   Genes: SLC16A8 or SLC16A6 or SLC16A7 or SLC16A3 or SLC16A1 or SLC16A4 or SLC16A5
   Evidence: PMID 12739169 Closed in the default model.

61. Transport of Kynurenic Acid
   AKG [cytosol] + 4-hydroxy-2-quinolinecarboxylic acid [extracellular] <-> 4-hydroxy-2-quinolinecarboxylic acid [cytosol] + AKG [extracellular]
   Genes: SLC22A8 or SLC22A6

62. Transport of 2-Oxoadipate by Alpha-Ketoglutarate Antiport, EC 3.1.1.4
   2-oxoadipate [cytosol] + AKG [extracellular] -> AKG [cytosol] + 2-oxoadipate [extracellular] Closed in the default model.

63. MAR06025
   acetoacetate [extracellular] + AKG [cytosol] -> acetoacetate [cytosol] + AKG [extracellular]
   Genes: SLC16A8 or SLC16A6 or SLC16A7 or SLC16A3 or SLC16A1 or SLC16A4 or SLC16A5
   Evidence: PMID 12739169 Closed in the default model.

64. MAR06000
   acetoacetate [cytosol] + pyruvate [extracellular] -> acetoacetate [extracellular] + pyruvate [cytosol]
   Genes: SLC16A8 or SLC16A6 or SLC16A7 or SLC16A3 or SLC16A1 or SLC16A4 or SLC16A5
   Evidence: PMID 12739169 Closed in the default model.

65. MAR04976
   acetoacetate [extracellular] + H+ [extracellular] -> acetoacetate [cytosol] + H+ [cytosol]
   Genes: SLC16A8 or SLC16A6 or SLC16A7 or SLC16A3 or SLC16A1 or SLC16A4 or SLC16A5
   Evidence: PMID 12107270, 12739169, 12829793, 17173541, 17245649, 18305372, 18375207, 8476015, 8557697, 9786900 Closed in the default model.

66. MAR06002
   acetoacetate [cytosol] + formate [extracellular] -> acetoacetate [extracellular] + formate [cytosol]
   Genes: SLC16A8 or SLC16A6 or SLC16A7 or SLC16A3 or SLC16A1 or SLC16A4 or SLC16A5
   Evidence: PMID 12739169 Closed in the default model.

67. MAR06004
   acetoacetate [extracellular] + L-lactate [cytosol] -> acetoacetate [cytosol] + L-lactate [extracellular]
   Genes: SLC16A8 or SLC16A6 or SLC16A7 or SLC16A3 or SLC16A1 or SLC16A4 or SLC16A5
   Evidence: PMID 12739169 Closed in the default model.

68. MAR06003
   acetoacetate [cytosol] + propanoate [extracellular] -> acetoacetate [extracellular] + propanoate [cytosol]
   Genes: SLC16A8 or SLC16A6 or SLC16A7 or SLC16A3 or SLC16A1 or SLC16A4 or SLC16A5
   Evidence: PMID 12739169 Closed in the default model.

69. MAR06006
   2-hydroxybutyrate [cytosol] + acetoacetate [extracellular] -> 2-hydroxybutyrate [extracellular] + acetoacetate [cytosol]
   Genes: SLC16A8 or SLC16A6 or SLC16A7 or SLC16A3 or SLC16A1 or SLC16A4 or SLC16A5
   Evidence: PMID 12739169 Closed in the default model.

70. MAR08075
   2-hydroxybutyrate [extracellular] + H+ [extracellular] -> 2-hydroxybutyrate [cytosol] + H+ [cytosol]
   Genes: SLC16A7 or SLC16A3 or SLC16A1 Closed in the default model.

71. MAR06007
   2-hydroxybutyrate [cytosol] + pyruvate [extracellular] -> 2-hydroxybutyrate [extracellular] + pyruvate [cytosol]
   Genes: SLC16A8 or SLC16A6 or SLC16A7 or SLC16A3 or SLC16A1 or SLC16A4 or SLC16A5
   Evidence: PMID 12739169 Closed in the default model.

72. MAR06020
   pyruvate [cytosol] + retinoate [extracellular] -> pyruvate [extracellular] + retinoate [cytosol]
   Genes: SLC16A8 or SLC16A6 or SLC16A7 or SLC16A3 or SLC16A1 or SLC16A4 or SLC16A5
   Evidence: PMID 12739169 Closed in the default model.

73. MAR04928
   H+ [extracellular] + pyruvate [extracellular] -> H+ [cytosol] + pyruvate [cytosol]
   Genes: SLC16A8 or SLC16A6 or SLC16A7 or SLC16A3 or SLC16A1 or SLC16A4 or SLC16A5
   Evidence: PMID 12739169, 18305372 Closed in the default model.

74. MAR04926
   H+ [cytosol] + pyruvate [cytosol] -> H+ [mitochondria] + pyruvate [mitochondria]
   Genes: MPC1 or MPC2 or MPC1L
   Evidence: PMID 12739169, 18305372

75. MAR05426
   acetoacetate [cytosol] + pyruvate [mitochondria] -> acetoacetate [mitochondria] + pyruvate [cytosol] Closed in the default model.

76. MAR04930
   H+ [cytosol] + pyruvate [cytosol] <-> H+ [peroxisome] + pyruvate [peroxisome]
   Genes: SLC16A8 or SLC16A6 or SLC16A7 or SLC16A3 or SLC16A1 or SLC16A4 or SLC16A5
   Evidence: PMID 12739169, 18305372

77. MAR06016
   formate [cytosol] + pyruvate [extracellular] -> formate [extracellular] + pyruvate [cytosol]
   Genes: SLC16A8 or SLC16A6 or SLC16A7 or SLC16A3 or SLC16A1 or SLC16A4 or SLC16A5
   Evidence: PMID 12739169 Closed in the default model.

78. MAR06009
   2-hydroxybutyrate [cytosol] + formate [extracellular] -> 2-hydroxybutyrate [extracellular] + formate [cytosol]
   Genes: SLC16A8 or SLC16A6 or SLC16A7 or SLC16A3 or SLC16A1 or SLC16A4 or SLC16A5
   Evidence: PMID 12739169 Closed in the default model.

79. MAR06037
   formate [cytosol] + propanoate [extracellular] -> formate [extracellular] + propanoate [cytosol]
   Genes: SLC16A8 or SLC16A6 or SLC16A7 or SLC16A3 or SLC16A1 or SLC16A4 or SLC16A5
   Evidence: PMID 12739169 Closed in the default model.

80. MAR06038
   formate [extracellular] + L-lactate [cytosol] -> formate [cytosol] + L-lactate [extracellular]
   Genes: SLC16A8 or SLC16A6 or SLC16A7 or SLC16A3 or SLC16A1 or SLC16A4 or SLC16A5
   Evidence: PMID 12739169 Closed in the default model.

81. MAR06039
   butyrate [cytosol] + formate [extracellular] <-> butyrate [extracellular] + formate [cytosol]
   Genes: SLC16A8 or SLC16A6 or SLC16A7 or SLC16A3 or SLC16A1 or SLC16A4 or SLC16A5
   Evidence: PMID 12739169

82. MAR00155
   butyrate [extracellular] -> butyrate [cytosol]
   Genes: SLC27A6 or FABP3 or SLC27A1 or CD36 or SLC27A3 or FABP2 or FABP1 or FABP7 or FABP5 or SLC27A4 or FABP6 or FABP4 or FABP12 or FABP9 Closed in the default model.

83. MAR06019
   butyrate [cytosol] + pyruvate [extracellular] -> butyrate [extracellular] + pyruvate [cytosol]
   Genes: SLC16A8 or SLC16A6 or SLC16A7 or SLC16A3 or SLC16A1 or SLC16A4 or SLC16A5
   Evidence: PMID 12739169 Closed in the default model.

84. MAR06012
   2-hydroxybutyrate [cytosol] + butyrate [extracellular] -> 2-hydroxybutyrate [extracellular] + butyrate [cytosol]
   Genes: SLC16A8 or SLC16A6 or SLC16A7 or SLC16A3 or SLC16A1 or SLC16A4 or SLC16A5
   Evidence: PMID 12739169 Closed in the default model.

85. MAR06034
   acetate [cytosol] + butyrate [extracellular] <-> acetate [extracellular] + butyrate [cytosol]
   Genes: SLC16A8 or SLC16A6 or SLC16A7 or SLC16A3 or SLC16A1 or SLC16A4 or SLC16A5
   Evidence: PMID 12739169

86. MAR06033
   acetate [extracellular] + L-lactate [cytosol] -> acetate [cytosol] + L-lactate [extracellular]
   Genes: SLC16A8 or SLC16A6 or SLC16A7 or SLC16A3 or SLC16A1 or SLC16A4 or SLC16A5
   Evidence: PMID 12739169 Closed in the default model.

87. MAR06032
   acetate [cytosol] + propanoate [extracellular] -> acetate [extracellular] + propanoate [cytosol]
   Genes: SLC16A8 or SLC16A6 or SLC16A7 or SLC16A3 or SLC16A1 or SLC16A4 or SLC16A5
   Evidence: PMID 12739169 Closed in the default model.

88. MAR06035
   acetate [cytosol] + retinoate [extracellular] <-> acetate [extracellular] + retinoate [cytosol]
   Genes: SLC16A8 or SLC16A6 or SLC16A7 or SLC16A3 or SLC16A1 or SLC16A4 or SLC16A5
   Evidence: PMID 12739169

89. MAR06036
   (R)-3-hydroxybutanoate [cytosol] + acetate [extracellular] -> (R)-3-hydroxybutanoate [extracellular] + acetate [cytosol]
   Genes: SLC16A8 or SLC16A6 or SLC16A7 or SLC16A3 or SLC16A1 or SLC16A4 or SLC16A5
   Evidence: PMID 12739169 Closed in the default model.

90. MAR05292
   acetate [cytosol] <-> acetate [mitochondria]
   Genes: SLC16A12 or SLC16A9 or SLC16A13
   Evidence: PMID 11004451, 911815

91. MAR09679
   acetate [peroxisome] <-> acetate [cytosol]

92. MAR08496
   acetate [cytosol] -> acetate [Golgi apparatus]
   Genes: SLC16A12 or SLC16A9 or SLC16A13 Closed in the default model.

93. Acetate Mitochondrial Transport via Proton Symport, EC 2.1.1.4
   acetate [cytosol] + H+ [cytosol] -> acetate [mitochondria] + H+ [mitochondria]
   Evidence: PMID 10198029, 15755952 Closed in the default model.

94. MAR08721
   retinoate [cytosol] -> retinoate [extracellular] Closed in the default model.

95. MAR06005
   acetoacetate [cytosol] + retinoate [extracellular] -> acetoacetate [extracellular] + retinoate [cytosol]
   Genes: SLC16A8 or SLC16A6 or SLC16A7 or SLC16A3 or SLC16A1 or SLC16A4 or SLC16A5
   Evidence: PMID 12739169 Closed in the default model.

96. MAR06047
   (R)-3-hydroxybutanoate [cytosol] + acetoacetate [extracellular] -> (R)-3-hydroxybutanoate [extracellular] + acetoacetate [cytosol]
   Genes: SLC16A8 or SLC16A6 or SLC16A7 or SLC16A3 or SLC16A1 or SLC16A4 or SLC16A5
   Evidence: PMID 12739169 Closed in the default model.

97. MAR06046
   acetoacetate [cytosol] + butyrate [extracellular] -> acetoacetate [extracellular] + butyrate [cytosol]
   Genes: SLC16A8 or SLC16A6 or SLC16A7 or SLC16A3 or SLC16A1 or SLC16A4 or SLC16A5
   Evidence: PMID 12739169 Closed in the default model.

98. MAR06043
   butyrate [cytosol] + propanoate [extracellular] -> butyrate [extracellular] + propanoate [cytosol]
   Genes: SLC16A8 or SLC16A6 or SLC16A7 or SLC16A3 or SLC16A1 or SLC16A4 or SLC16A5
   Evidence: PMID 12739169 Closed in the default model.

99. MAR06027
   AKG [cytosol] + butyrate [extracellular] -> AKG [extracellular] + butyrate [cytosol]
   Genes: SLC16A8 or SLC16A6 or SLC16A7 or SLC16A3 or SLC16A1 or SLC16A4 or SLC16A5
   Evidence: PMID 12739169 Closed in the default model.

100. Transport of Homovanillate by Oat3
   AKG [extracellular] + homovanillate [cytosol] <-> AKG [cytosol] + homovanillate [extracellular]
   Genes: SLC22A8
   Evidence: PMID 11967025, 12679720, 21865262

101. MAR06026
   AKG [cytosol] + L-lactate [extracellular] -> AKG [extracellular] + L-lactate [cytosol]
   Genes: SLC16A8 or SLC16A6 or SLC16A7 or SLC16A3 or SLC16A1 or SLC16A4 or SLC16A5
   Evidence: PMID 12739169 Closed in the default model.

102. Transport of 3-Hydroxy-Glutarate, Extracellular, Antiport
   AKG [extracellular] + 3-Hydroxy-Glutarate [cytosol] <-> AKG [cytosol] + 3-Hydroxy-Glutarate [extracellular]
   Genes: SLC22A8

103. MAR06028
   AKG [cytosol] + retinoate [extracellular] -> AKG [extracellular] + retinoate [cytosol]
   Genes: SLC16A8 or SLC16A6 or SLC16A7 or SLC16A3 or SLC16A1 or SLC16A4 or SLC16A5
   Evidence: PMID 12739169 Closed in the default model.

104. Transport of 2-Hydroxy-Glutarate, Extracellular, Antiport
   AKG [extracellular] + 2-Hydroxy-Glutarate [cytosol] -> AKG [cytosol] + 2-Hydroxy-Glutarate [extracellular]
   Genes: SLC22A8 Closed in the default model.

105. MAR09623
   AKG [cytosol] + dehydroepiandrosterone sulfate [extracellular] -> AKG [extracellular] + dehydroepiandrosterone sulfate [cytosol]
   Genes: SLC22A7 or SLC22A11 Closed in the default model.

106. Transport of Glutarate, Extracellular, Antiport
   AKG [extracellular] + Glutarate [cytosol] -> AKG [cytosol] + Glutarate [extracellular]
   Genes: SLC22A8 Closed in the default model.

107. MAR09624
   AKG [cytosol] + estrone 3-sulfate [extracellular] -> AKG [extracellular] + estrone 3-sulfate [cytosol]
   Genes: SLC22A7 or SLC22A11 Closed in the default model.

108. Transport by Oat1/Oat3 into Extracellular Space
   AKG [cytosol] + 5-hydroxytryptophol [extracellular] <-> 5-hydroxytryptophol [cytosol] + AKG [extracellular]
   Genes: SLC22A8 or SLC22A6
   Evidence: PMID 14737013

109. MAR06132
   estrone 3-sulfate [extracellular] + HCO3- [cytosol] + S-glutathionyl-ethacrynic acid [cytosol] <-> estrone 3-sulfate [cytosol] + HCO3- [extracellular] + S-glutathionyl-ethacrynic acid [extracellular]
   Genes: SLCO1B1
   Evidence: PMID 14579113, 11076396

110. MAR07944
   estrone 3-sulfate [cytosol] -> estrone 3-sulfate [endoplasmic reticulum] Closed in the default model.

111. Estrone-Sulphate Transport by ABCa11
   ATP [cytosol] + estrone 3-sulfate [cytosol] + H2O [cytosol] -> ADP [cytosol] + estrone 3-sulfate [extracellular] + H+ [cytosol] + Pi [cytosol]
   Genes: ABCC11 Closed in the default model.

112. MAR06129
   estrone 3-sulfate [extracellular] + HCO3- [cytosol] -> estrone 3-sulfate [cytosol] + HCO3- [extracellular]
   Genes: SLCO1A2 or SLCO4A1 or SLCO1B3 or SLCO1B1 or SLCO2B1 or SLCO1C1 or SLCO3A1 Closed in the default model.

113. MAR06109
   bilirubin [extracellular] + HCO3- [cytosol] + S-glutathionyl-2-4-dinitrobenzene [cytosol] <-> bilirubin [cytosol] + HCO3- [extracellular] + S-glutathionyl-2-4-dinitrobenzene [extracellular]
   Genes: SLCO1A2 and SLCO1B3
   Evidence: PMID 14579113, 11076396

114. MAR04765
   bilirubin [cytosol] <-> bilirubin [endoplasmic reticulum]
   Evidence: PMID 12883891, 12856180, 11023036, 1554704, 18021224, 4553030, 793184, 8725559, 8781017, 12739169

115. MAR05004
   bilirubin [cytosol] + Na+ [cytosol] <-> bilirubin [endoplasmic reticulum] + Na+ [endoplasmic reticulum]
   Genes: CP
   Evidence: PMID 11023036, 1554704, 18021224, 4553030, 8725559

116. MAR06127
   HCO3- [cytosol] + leukotriene C4 [extracellular] + S-glutathionyl-2-4-dinitrobenzene [cytosol] <-> HCO3- [extracellular] + leukotriene C4 [cytosol] + S-glutathionyl-2-4-dinitrobenzene [extracellular]
   Genes: SLCO1B1
   Evidence: PMID 14579113, 11076396

117. MAR06142
   20-hydroxy-arachidonate [cytosol] + glutathionyl-leukotriene C4 [extracellular] + HCO3- [extracellular] -> 20-hydroxy-arachidonate [extracellular] + glutathionyl-leukotriene C4 [cytosol] + HCO3- [cytosol]
   Genes: SLCO1B1
   Evidence: PMID 14579113, 11076396 Closed in the default model.

118. MAR01898
   glutathionyl-leukotriene C4 [cytosol] + HCO3- [cytosol] + noradrenaline [extracellular] -> glutathionyl-leukotriene C4 [extracellular] + HCO3- [extracellular] + noradrenaline [cytosol]
   Genes: SLC7A9 or SLCO1A2 or SLCO1B3
   Evidence: PMID 14579113 Closed in the default model.

119. MAR06143
   20-hydroxy-arachidonate [cytosol] + HCO3- [extracellular] + S-glutathionyl-2-4-dinitrobenzene [extracellular] -> 20-hydroxy-arachidonate [extracellular] + HCO3- [cytosol] + S-glutathionyl-2-4-dinitrobenzene [cytosol]
   Genes: SLCO1B1
   Evidence: PMID 14579113, 11076396 Closed in the default model.

120. MAR01878
   HCO3- [cytosol] + taurocholate [extracellular] -> HCO3- [extracellular] + taurocholate [cytosol]
   Genes: SLCO1A2 or SLCO4A1 or SLCO1B3 or SLCO1B1 Closed in the default model.

121. MAR06144
   20-hydroxy-arachidonate [cytosol] + HCO3- [extracellular] + S-glutathionyl-ethacrynic acid [extracellular] -> 20-hydroxy-arachidonate [extracellular] + HCO3- [cytosol] + S-glutathionyl-ethacrynic acid [cytosol]
   Genes: SLCO1B1
   Evidence: PMID 14579113, 11076396 Closed in the default model.

122. MAR01899
   HCO3- [cytosol] + noradrenaline [extracellular] + S-glutathionyl-2-4-dinitrobenzene [cytosol] -> HCO3- [extracellular] + noradrenaline [cytosol] + S-glutathionyl-2-4-dinitrobenzene [extracellular]
   Genes: SLC7A9 or SLCO1A2 or SLCO1B3
   Evidence: PMID 14579113 Closed in the default model.

123. MAR06162
   bilirubin-monoglucuronoside [extracellular] + HCO3- [cytosol] + S-glutathionyl-ethacrynic acid [cytosol] <-> bilirubin-monoglucuronoside [cytosol] + HCO3- [extracellular] + S-glutathionyl-ethacrynic acid [extracellular]
   Genes: SLCO1B1
   Evidence: PMID 14579113, 11076396

124. MAR06258
   bilirubin-monoglucuronoside [cytosol] -> bilirubin-monoglucuronoside [extracellular]
   Genes: SLC22A10
   Evidence: PMID 12883891, 12856180, 11023036, 1554704, 18021224, 4553030, 793184, 8725559, 8781017, 12739169 Closed in the default model.

125. MAR06107
   bilirubin-monoglucuronoside [extracellular] + GSH [cytosol] + HCO3- [cytosol] -> bilirubin-monoglucuronoside [cytosol] + GSH [extracellular] + HCO3- [extracellular]
   Genes: SLCO1B1
   Evidence: PMID 11076394, 11076396, 14579113 Closed in the default model.

126. MAR08633
   ATP [cytosol] + bilirubin-monoglucuronoside [cytosol] + H2O [cytosol] -> ADP [cytosol] + bilirubin-monoglucuronoside [extracellular] + H+ [cytosol] + Pi [cytosol]
   Genes: ABCC1

127. MAR06160
   bilirubin-monoglucuronoside [extracellular] + glutathionyl-leukotriene C4 [cytosol] + HCO3- [cytosol] -> bilirubin-monoglucuronoside [cytosol] + glutathionyl-leukotriene C4 [extracellular] + HCO3- [extracellular]
   Genes: SLCO1B1
   Evidence: PMID 14579113, 11076396 Closed in the default model.

128. Glucuronidated Compound Transport
   bilirubin-monoglucuronoside [cytosol] -> bilirubin-monoglucuronoside [endoplasmic reticulum] Closed in the default model.

129. MAR01897
   ATP [endoplasmic reticulum] + bilirubin-monoglucuronoside [endoplasmic reticulum] + H2O [endoplasmic reticulum] -> ADP [endoplasmic reticulum] + bilirubin-monoglucuronoside [extracellular] + H+ [endoplasmic reticulum] + Pi [endoplasmic reticulum]
   Genes: ABCC2 or ABCC1
   Evidence: PMID 16983557, 16847695 Closed in the default model.

130. MAR06161
   bilirubin-monoglucuronoside [extracellular] + HCO3- [cytosol] + S-glutathionyl-2-4-dinitrobenzene [cytosol] -> bilirubin-monoglucuronoside [cytosol] + HCO3- [extracellular] + S-glutathionyl-2-4-dinitrobenzene [extracellular]
   Genes: SLCO1B1
   Evidence: PMID 14579113, 11076396 Closed in the default model.

131. MAR06222
   GSH [cytosol] + HCO3- [cytosol] + leukotriene B4 [extracellular] <-> GSH [extracellular] + HCO3- [extracellular] + leukotriene B4 [cytosol]
   Genes: SLCO2A1
   Evidence: PMID 11076394, 11076396, 14579113

132. MAR06223
   GSH [cytosol] + HCO3- [cytosol] + leukotriene F4 [extracellular] <-> GSH [extracellular] + HCO3- [extracellular] + leukotriene F4 [cytosol]
   Genes: SLCO2A1
   Evidence: PMID 11076394, 11076396, 14579113

133. MAR06227
   GSH [cytosol] + HCO3- [cytosol] + prostaglandin B2 [extracellular] <-> GSH [extracellular] + HCO3- [extracellular] + prostaglandin B2 [cytosol]
   Genes: SLCO2A1
   Evidence: PMID 11076394, 11076396, 14579113

134. MAR06231
   GSH [cytosol] + HCO3- [cytosol] + prostaglandin D2 [extracellular] <-> GSH [extracellular] + HCO3- [extracellular] + prostaglandin D2 [cytosol]
   Genes: SLCO2A1
   Evidence: PMID 11076394, 11076396, 14579113

135. MAR06235
   GSH [cytosol] + HCO3- [cytosol] + prostaglandin F1alpha [extracellular] <-> GSH [extracellular] + HCO3- [extracellular] + prostaglandin F1alpha [cytosol]
   Genes: SLCO2A1
   Evidence: PMID 11076394, 11076396, 14579113

136. Bicarbonate Transport (HCl/ (Hcl/NaHCO3 Exchange)
   chloride [cytosol] + H+ [cytosol] + HCO3- [extracellular] + Na+ [extracellular] <-> chloride [extracellular] + H+ [extracellular] + HCO3- [cytosol] + Na+ [cytosol]
   Genes: SLC4A8 or SLC4A10
   Evidence: PMID 14722772

137. MAR04956
   2 chloride [extracellular] + K+ [extracellular] + Na+ [extracellular] -> 2 chloride [cytosol] + K+ [cytosol] + Na+ [cytosol]
   Genes: SLC12A2 or SLC12A1
   Evidence: PMID 12739168, 8640224 Closed in the default model.

138. MAR05990
   chloride [cytosol] + K+ [cytosol] -> chloride [extracellular] + K+ [extracellular]
   Genes: SLC12A7 or SLC12A4 or SLC12A5 or SLC12A6
   Evidence: PMID 12739168, 8663127 Closed in the default model.

139. MAR05454
   chloride [extracellular] + 2 Na+ [extracellular] + taurine [extracellular] -> chloride [cytosol] + 2 Na+ [cytosol] + taurine [cytosol]
   Genes: SLC6A6
   Evidence: PMID 12719981 Closed in the default model.

140. Betaine Transport by Bgt
   betaine [extracellular] + chloride [extracellular] + Na+ [extracellular] <-> betaine [cytosol] + chloride [cytosol] + Na+ [cytosol]
   Genes: SLC6A12

141. MAR08890
   betaine [cytosol] -> betaine [mitochondria] Closed in the default model.

142. GABA Transport by Bgt
   4-aminobutyrate [extracellular] + chloride [extracellular] + Na+ [extracellular] <-> 4-aminobutyrate [cytosol] + chloride [cytosol] + Na+ [cytosol]
   Genes: SLC6A12

143. MAR07738
   3 4-aminobutyrate [cytosol] + ATP [cytosol] + H2O [cytosol] -> 3 4-aminobutyrate [extracellular] + ADP [cytosol] + H+ [cytosol] + Pi [cytosol]
   Genes: SLC32A1 Closed in the default model.

144. MAR04691
   4-aminobutyrate [extracellular] + 2 Na+ [extracellular] -> 4-aminobutyrate [cytosol] + 2 Na+ [cytosol]
   Genes: SLC6A13 or SLC6A12 or SLC6A11 or SLC6A1 Closed in the default model.

145. MAR04692
   4-aminobutyrate [cytosol] <-> 4-aminobutyrate [mitochondria]

146. GABA Secretion via Secretory Vesicle (ATP Driven)
   4-aminobutyrate [cytosol] + ATP [cytosol] + H2O [cytosol] -> 4-aminobutyrate [extracellular] + ADP [cytosol] + H+ [cytosol] + Pi [cytosol]
   Genes: SLC32A1
   Evidence: PMID 12750892, 15383652 Closed in the default model.

147. MAR08354
   4-aminobutyrate [extracellular] + H+ [extracellular] -> 4-aminobutyrate [cytosol] + H+ [cytosol]
   Genes: SLC36A1

148. MAR09604
   4-aminobutyrate [extracellular] + 2 chloride [extracellular] + 3 Na+ [extracellular] -> 4-aminobutyrate [cytosol] + 2 chloride [cytosol] + 3 Na+ [cytosol]
   Genes: SLC6A12 Closed in the default model.

149. 2-Methylbutyrylglycine Transport, Extracellular
   chloride [cytosol] + 3 Na+ [cytosol] + 2-methylbutyrylglycine [cytosol] -> chloride [extracellular] + 3 Na+ [extracellular] + 2-methylbutyrylglycine [extracellular]
   Genes: SLC6A5
   Evidence: PMID 16899062, 2345678, 15817498, 12719981 Closed in the default model.

150. MAR05455
   chloride [extracellular] + glycine [extracellular] + 2 Na+ [extracellular] -> chloride [cytosol] + glycine [cytosol] + 2 Na+ [cytosol]
   Genes: SLC6A9 or SLC6A14
   Evidence: PMID 12719981 Closed in the default model.

151. 3-Methyl-Crotonyl-Glycine Transport, Extracellular
   chloride [cytosol] + 3 Na+ [cytosol] + 3-methylcrotonoylglycine [cytosol] -> chloride [extracellular] + 3 Na+ [extracellular] + 3-methylcrotonoylglycine [extracellular]
   Genes: SLC6A5
   Evidence: PMID 20649585, 12719981 Closed in the default model.

152. MAR05457
   chloride [extracellular] + glycine [extracellular] + 3 Na+ [extracellular] -> chloride [cytosol] + glycine [cytosol] + 3 Na+ [cytosol]
   Genes: SLC6A5 Closed in the default model.

153. Isovalerylglycine Transport, Extracellular
   chloride [cytosol] + 3 Na+ [cytosol] + isovalerylglycine [cytosol] <-> chloride [extracellular] + 3 Na+ [extracellular] + isovalerylglycine [extracellular]
   Genes: SLC6A5
   Evidence: PMID 20649585, 12719981

154. MAR06058
   chloride [extracellular] -> chloride [cytosol]
   Genes: SLC26A7 or SLC26A9
   Evidence: PMID 12811560 Closed in the default model.

155. CLCFTRtm
   chloride [cytosol] -> chloride [mitochondria] Closed in the default model.

156. Chloride Hydroxide Mitochondrial Transport
   hydroxide [cytosol] + chloride [mitochondria] -> chloride [cytosol] + hydroxide [mitochondria] Closed in the default model.

157. MAR08747
   2 hydroxide [mitochondria] + thiamin-PP [cytosol] -> 2 hydroxide [cytosol] + thiamin-PP [mitochondria] Closed in the default model.

158. MAR06533
   2 chloride [extracellular] + hydroxide [cytosol] -> 2 chloride [cytosol] + hydroxide [extracellular]
   Genes: SLC26A6 Closed in the default model.

159. MAR07682
   5-formyl-THF [cytosol] + hydroxide [extracellular] <-> 5-formyl-THF [extracellular] + hydroxide [cytosol]
   Genes: SLC19A1
   Evidence: PMID 9602167

160. 5-Formyltetrahydrofolate Transport via Anion Exchange
   5-formyl-THF [extracellular] + H2O [cytosol] -> 5-formyl-THF [cytosol] + H2O [extracellular]
   Genes: SLC19A1
   Evidence: PMID 11375437, 14770311 Closed in the default model.

161. MAR07684
   folate [cytosol] + hydroxide [extracellular] <-> folate [extracellular] + hydroxide [cytosol]
   Genes: SLC19A1
   Evidence: PMID 9602167

162. MAR05007
   folate [extracellular] -> folate [cytosol]
   Genes: FOLR1 or FOLR3 or FOLR2
   Evidence: PMID 14739191, 14977409, 14998787, 16109384, 16171773, 16750224 Closed in the default model.

163. MAR05006
   folate [cytosol] -> folate [mitochondria]
   Evidence: PMID 14739191, 14977409, 14998787, 16109384, 16171773, 16750224 Closed in the default model.

164. Folate Transport via Anion Antiport, EC 3.1.3.11
   folate [extracellular] + H2O [cytosol] <-> folate [cytosol] + H2O [extracellular]
   Genes: SLC19A1
   Evidence: PMID 11375437, 14770311

165. Folate Transport by ABCa11
   ATP [cytosol] + folate [cytosol] + H2O [cytosol] -> ADP [cytosol] + folate [extracellular] + H+ [cytosol] + Pi [cytosol]
   Genes: ABCB4 or ABCC2 or ABCC1 or ABCC5 or ABCG2 or ABCC11 or ABCC4 Closed in the default model.

166. Transport of Folate
   folate [extracellular] + H+ [extracellular] -> folate [cytosol] + H+ [cytosol]
   Genes: SLC46A1
   Evidence: PMID 19762432 Closed in the default model.

167. Folate Transport by Oat1
   AKG [cytosol] + folate [extracellular] + Na+ [extracellular] -> AKG [extracellular] + folate [cytosol] + Na+ [cytosol]
   Genes: SLC22A6 Closed in the default model.

168. Folate Transport by Oats
   folate [extracellular] + sulfate [cytosol] -> folate [cytosol] + sulfate [extracellular]
   Genes: SLC22A7 or SLC22A8 or SLC22A11 Closed in the default model.